Acinetobacter sp. ADP1 SEED model (ModelSEED/ProjectNotebooks): Pentose phosphate pathway
Organism: Acinetobacter baylyi ADP1
4 reactions and 3 genes.

reaction | equation | compartment | EC | gene rule | PMID
rxn01200: Sedoheptulose-7-phosphate:D-glyceraldehyde-3-phosphate | Glyceraldehyde3-phosphate + Sedoheptulose7-phosphate <=> ribose-5-phosphate + D-Xylulose5-phosphate | cytosol | 2.2.1.1 | peg.1940 | -
rxn00785: D-Fructose 6-phosphate:D-glyceraldehyde-3-phosphate glycolaldehyde | D-fructose-6-phosphate + Glyceraldehyde3-phosphate <=> D-Xylulose5-phosphate + D-Erythrose4-phosphate | cytosol | 2.2.1.1 | peg.1940 | -
rxn01116: D-Ribulose-5-phosphate 3-epimerase | D-Ribulose5-phosphate <=> D-Xylulose5-phosphate | cytosol | 5.1.3.1 | peg.378 | -
rxn01333: Sedoheptulose-7-phosphate:D-glyceraldehyde-3-phosphate | Glyceraldehyde3-phosphate + Sedoheptulose7-phosphate <=> D-fructose-6-phosphate + D-Erythrose4-phosphate | cytosol | 2.2.1.2 | peg.1889 | -

Genes: peg.1940, peg.1889, peg.378